Pyrimidine catabolism in Salmonella enterica subsp enterica serovar Montevideo str 366867
Subsystem of AGORA2 Salmonella enterica subsp enterica serovar Montevideo str 366867, a genome-scale metabolic model of Salmonella enterica subsp enterica serovar Montevideo str 366867, version 2.01. It holds 16 reactions and 21 genes.

- 2-Deoxy-5-hydroxymethylcytidine-5-diphosphate + ATP <=> 2-Deoxy-5-hydroxymethylcytidine-5-triphosphate + ADP in the cytosol. ATP:2-deoxy-5-hydroxymethylcytidine-5-diphosphate phosphotransferase, encoded by WP_000963846.1.
- cytosine + H2O + H+ => Ammonium + uracil in the cytosol. Cytosine Deaminase (EC 3.5.4.1), encoded by SEEM867_RS18350 or WP_001180672.1.
- phosphate + Uridine <=> alpha-D-Ribose 1-phosphate + uracil in the cytosol. Pyrimidine-Nucleoside Phosphorylase (Uracil) (EC 2.4.2.2, 2.4.2.3), encoded by WP_001182428.1 or SEEM867_RS00365 or WP_000045169.1.
- dCTP + 2 H2O => dUMP + Ammonium + Diphosphate in the cytosol. dCTP aminohydrolase (dUMP-forming), encoded by WP_000553526.1 or SEEM867_RS20800.
- dUMP + H2O => Deoxyuridine + phosphate in the cytosol. 5-Nucleotidase (dUMP) (EC 3.1.3.5, 3.1.3.89), encoded by (SEEM867_RS17400 or SEEM867_RS02175 or SEEM867_RS16230) or SEEM867_RS07015.
- 5,6-dihydrouracil + H2O => N-carbamoyl-beta-alaninate + H+ in the cytosol. Dihydropyrimidinase (5, 6-Dihydrouracil) (EC 3.5.2.2), encoded by SEEM867_RS13675.
- 5,6-dihydrothymine + H2O => 3-Ureidoisobutyrate + H+ in the cytosol. Dihydropyrimidinase (Dihydrothymine) (EC 3.5.2.2), encoded by SEEM867_RS13675.
- dUTP + H2O => dUMP + H+ + Diphosphate in the cytosol. DUTP Diphosphatase (EC 3.6.1.-, 3.6.1.23, 3.6.1.9), encoded by (WP_000976078.1 or SEEM867_RS05410) or (WP_001528832.1 or SEEM867_RS08435 or WP_001281933.1).
- 5-Methylcytosine + H2O + H+ => Ammonium + Thymine in the cytosol. 5-Methylcytosine aminohydrolase (EC 3.5.4.1), encoded by SEEM867_RS18350 or WP_001180672.1.
- phosphate + Thymidine <=> 2-Deoxy-D-ribose 1-phosphate + Thymine in the cytosol. Thymidine Phosphorylase (EC 2.4.2.2, 2.4.2.4), encoded by SEEM867_RS15925 or WP_000477840.1.
- H2O + UMP => phosphate + Uridine in the cytosol. 5-Nucleotidase (UMP) (EC 3.1.3.5), encoded by SEEM867_RS17400 or SEEM867_RS02175 or SEEM867_RS16230.
- dCMP + H2O => Deoxycytidine + phosphate in the cytosol. 5-Nucleotidase (dCMP) (EC 3.1.3.5, 3.1.3.89), encoded by SEEM867_RS17400 or SEEM867_RS02175 or SEEM867_RS16230.
- Deoxycytidine + H2O + H+ => Deoxyuridine + Ammonium in the cytosol. Deoxycytidine Deaminase (EC 3.5.4.5), encoded by (SEEM867_RS20800 or WP_000553526.1) or SEEM867_RS02320.
- CMP + H2O => Cytidine + phosphate in the cytosol. 5-Nucleotidase (CMP) (EC 3.1.3.5, 3.1.3.91), encoded by SEEM867_RS16230 or SEEM867_RS17400 or SEEM867_RS02175.
- Cytidine + H2O + H+ => Ammonium + Uridine in the cytosol. Cytidine Deaminase (EC 3.5.4.5), encoded by (SEEM867_RS20800 or WP_000553526.1) or SEEM867_RS02320.
- dTMP + H2O => phosphate + Thymidine in the cytosol. 5-Nucleotidase (dTMP) (EC 3.1.3.35, 3.1.3.5, 3.1.3.89), encoded by SEEM867_RS16230 or SEEM867_RS02175 or SEEM867_RS17400.

Genes: WP_000963846.1, SEEM867_RS18350, WP_001180672.1, SEEM867_RS20800, WP_000553526.1, SEEM867_RS02320, SEEM867_RS13675, WP_000976078.1, SEEM867_RS05410, WP_001528832.1, SEEM867_RS08435, WP_001281933.1, SEEM867_RS17400, SEEM867_RS02175, SEEM867_RS16230, SEEM867_RS07015, WP_001182428.1, SEEM867_RS00365, WP_000045169.1, SEEM867_RS15925, WP_000477840.1